Lactobacillus johnsonii strain 117q (Tjmoutinho/Lactobacillus): Glycolysis / Gluconeogenesis
Organism: Lactobacillus johnsonii
18 reactions and 25 genes.
The model file names no subsystems; reactions are grouped by the subsystem or pathway that their identifiers have in BiGG, VMH, KEGG or MetaCyc, so a group may be only a fragment of its pathway.

1. ATP:oxaloacetate carboxy-lyase (transphosphorylating;phosphoenolpyruvate-forming), EC 4.1.1.49
   ATP + Oxaloacetate => ADP + CO2 + Phosphoenolpyruvate  (cytosol)
   Genes: 33959_._331_._peg_._139

2. ITP:oxaloacetate carboxy-lyase (adding ITP; phosphoenolpyruvate-forming), EC 4.1.1.32
   Oxaloacetate + ITP <=> CO2 + Phosphoenolpyruvate + IDP  (cytosol)
   Genes: 33959_._331_._peg_._490

3. ATP:pyruvate 2-O-phosphotransferase, EC 2.7.1.40
   ATP + Pyruvate <=> ADP + Phosphoenolpyruvate + H+  (cytosol)
   Genes: 33959_._331_._peg_._1035

4. 2-phospho-D-glycerate hydro-lyase (phosphoenolpyruvate-forming), EC 4.2.1.11
   2-Phospho-D-glycerate <=> H2O + Phosphoenolpyruvate  (cytosol)
   Genes: 33959_._331_._peg_._517 or 33959_._331_._peg_._710 or 33959_._331_._peg_._830

5. Salicin 6-phosphate glucohydrolase, EC 3.2.1.86
   H2O + Salicin-6P => beta-D-Glucose 6-phosphate + Saligenin  (cytosol)
   Genes: (33959_._331_._peg_._103 or 33959_._331_._peg_._1066 or 33959_._331_._peg_._1302 or 33959_._331_._peg_._91 or 33959_._331_._peg_._98) or (33959_._331_._peg_._103 or 33959_._331_._peg_._1066 or 33959_._331_._peg_._1302 or 33959_._331_._peg_._91 or 33959_._331_._peg_._98)

6. beta-D-Glucose 6-phosphate ketol-isomerase, EC 5.3.1.9
   beta-D-Glucose 6-phosphate <=> D-fructose-6-phosphate  (cytosol)
   Genes: 33959_._331_._peg_._1807

7. alpha-D-Glucose 6-phosphate ketol-isomerase, EC 5.1.3.15, 5.3.1.9
   D-glucose-6-phosphate <=> beta-D-Glucose 6-phosphate  (cytosol)
   Genes: 33959_._331_._peg_._1807

8. D-Glyceraldehyde-3-phosphate:NAD+ oxidoreductase(phosphorylating), EC 1.2.1.12, 1.2.1.59
   NAD + Phosphate + Glyceraldehyde3-phosphate <=> NADH + H+ + 1,3-Bisphospho-D-glycerate  (cytosol)
   Genes: 33959_._331_._peg_._520

9. ATP:3-phospho-D-glycerate 1-phosphotransferase, EC 2.7.2.3
   ATP + 3-Phosphoglycerate <=> ADP + 1,3-Bisphospho-D-glycerate  (cytosol)
   Genes: 33959_._331_._peg_._519

10. GTP:oxaloacetate carboxy-lyase (adding GTP;phosphoenolpyruvate-forming), EC 4.1.1.32
   Oxaloacetate + GTP => CO2 + GDP + Phosphoenolpyruvate  (cytosol)
   Genes: 33959_._331_._peg_._490

11. (S)-Lactate:NAD+ oxidoreductase, EC 1.1.1.27
   NAD + L-Lactate <=> NADH + Pyruvate + H+  (cytosol)
   Genes: (33959_._331_._peg_._1171 or 33959_._331_._peg_._1857 or 33959_._331_._peg_._279 or 33959_._331_._peg_._818) or (33959_._331_._peg_._1171 or 33959_._331_._peg_._1857 or 33959_._331_._peg_._279 or 33959_._331_._peg_._818)

12. pyruvate:thiamin diphosphate acetaldehydetransferase (decarboxylating), EC 1.2.4.1, 2.2.1.6, 4.1.1.1
   Pyruvate + TPP + H+ => CO2 + 2-Hydroxyethyl-ThPP  (cytosol)
   Genes: 33959_._331_._peg_._984

13. D-glyceraldehyde-3-phosphate aldose-ketose-isomerase, EC 5.3.1.1
   Glyceraldehyde3-phosphate <=> Glycerone-phosphate  (cytosol)
   Genes: 33959_._331_._peg_._518

14. Arbutin 6-phosphate glucohydrolase, EC 3.2.1.86
   H2O + Arbutin-6P => Quinol + beta-D-Glucose 6-phosphate  (cytosol)
   Genes: (33959_._331_._peg_._103 or 33959_._331_._peg_._1066 or 33959_._331_._peg_._1302 or 33959_._331_._peg_._91 or 33959_._331_._peg_._98) or (33959_._331_._peg_._103 or 33959_._331_._peg_._1066 or 33959_._331_._peg_._1302 or 33959_._331_._peg_._91 or 33959_._331_._peg_._98)

15. 2-Phospho-D-glycerate 2,3-phosphomutase, EC 5.4.2.1, 5.4.2.11, 5.4.2.12
   2-Phospho-D-glycerate <=> 3-Phosphoglycerate  (cytosol)
   Genes: 33959_._331_._peg_._1102 or 33959_._331_._peg_._123

16. Ethanol:NAD+ oxidoreductase, EC 1.1.1.1, 1.1.1.71
   NAD + Ethanol <=> NADH + H+ + Acetaldehyde  (cytosol)
   Genes: 33959_._331_._peg_._734 or 33959_._331_._peg_._734

17. alpha-D-Glucose 1-phosphate 1,6-phosphomutase, EC 5.4.2.2, 5.4.2.5
   Glucose-1-phosphate <=> D-glucose-6-phosphate  (cytosol)
   Genes: 33959_._331_._peg_._1230

18. D-glucose 1-epimerase, EC 5.1.3.3
   D-Glucose <=> beta-D-Glucose  (cytosol)
   Genes: 33959_._331_._peg_._531